A KEGG organism pathway
Organism: Microbacterium sp. SGAir0570 (Prokaryotes > Bacteria > Actinomycetota > Microbacterium)
The steps and any description are KEGG's general ones. This genome's genes are matched to them by orthology.

Interactions and regulation (reference wiring, genes placed by orthology):
* Orthophosphate is linked to C1N74_10590 [senX3] (relation type not given).
* C1N74_10590 [senX3] activates C1N74_10585 [regX3] by phosphorylation.
* C1N74_10585 [regX3] induces expression of C1N74_12835 [ALP], pstS and C1N74_10590 [senX3].
* Potassium cation activates C1N74_00680 [kdpD].
* C1N74_00680 [kdpD] activates C1N74_00675 [kdpE] by phosphorylation.
* C1N74_00675 [kdpE] induces expression of C1N74_00695 [kdpA], kdpB and C1N74_00685 [kdpC].
* C1N74_12795 [desK] activates C1N74_12790 [desR] by phosphorylation.
* C1N74_11980 [mtrB] activates C1N74_11985 [mtrA] by phosphorylation.
* C1N74_11985 [mtrA] induces expression of C1N74_00005 [dnaA].
* C1N74_04710 [vanSAc] activates C1N74_04715 [vanRAc] by phosphorylation.
* C1N74_04715 [vanRAc] induces expression of C1N74_01145 [vanY]/C1N74_04720 [vanY].

Genes:
* C1N74_12835: alkaline phosphatase [K01077; EC 3.1.3.1]
* C1N74_10590: two-component sensor histidine kinase [K07768; EC 2.7.13.3]
* C1N74_10585: DNA-binding response regulator [K07776]
* pstS (C1N74_10685): phosphate ABC transporter substrate-binding protein PstS [K02040]
* C1N74_14945: flagellin [K02406]
* C1N74_14975: flagellar biosynthesis protein FliA [K02405]
* C1N74_15060: motility protein A [K02556]
* C1N74_00680: histidine kinase [K07646; EC 2.7.13.3]
* C1N74_00675: DNA-binding response regulator [K07667]
* C1N74_00695: potassium-transporting ATPase subunit KdpA [K01546]
* kdpB (C1N74_00690): K(+)-transporting ATPase subunit B [K01547; EC 7.2.2.6]
* C1N74_00685: potassium-transporting ATPase subunit KdpC [K01548]
* C1N74_10805: tripartite tricarboxylate transporter TctA [K07793]
* C1N74_10800: tripartite tricarboxylate transporter TctB family protein [K07794]
* C1N74_10795: tripartite tricarboxylate transporter substrate binding protein [K07795]
* C1N74_06130: heme A synthase [K02259; EC 1.17.99.9]
* C1N74_06945: serine protease [K08372; EC 3.4.21.-]
* C1N74_11980: sensor histidine kinase [K07654; EC 2.7.13.3]
* C1N74_11985: DNA-binding response regulator [K07670]
* C1N74_00005: chromosomal replication initiator protein DnaA [K02313]
* C1N74_13860: metal ABC transporter substrate-binding protein [K11601]
* C1N74_13865: metal ABC transporter ATP-binding protein [K11603; EC 7.2.2.5]
* C1N74_13870: hypothetical protein [K11602]
* C1N74_04710: sensor histidine kinase [K18351; EC 2.7.13.3]
* C1N74_04715: DNA-binding response regulator [K18352]
* C1N74_01145: D-alanyl-D-alanine carboxypeptidase family protein [K07260; EC 3.4.17.14]
* C1N74_04720: hypothetical protein [K07260; EC 3.4.17.14]
* C1N74_15770: CoA ester lyase [K01644; EC 4.1.3.34]
* csrA (C1N74_15110): carbon storage regulator [K03563]
* C1N74_12795: histidine kinase [K07778; EC 2.7.13.3]
* C1N74_12790: DNA-binding response regulator [K07693]
* C1N74_07100: hypothetical protein [K02651]
* C1N74_07085: pilus assembly protein CpaF [K02283; EC 7.4.2.8]
* C1N74_11030: pilus assembly protein CpaF [K02283; EC 7.4.2.8]
* C1N74_07090: type II secretion protein F [K12510]
* C1N74_11025: pilus assembly protein TadB [K12510]
* C1N74_07095: type II secretion protein F [K12511]
* glnA (C1N74_06435): type I glutamate--ammonia ligase [K01915; EC 6.3.1.2]
* glnA (C1N74_06505): type I glutamate--ammonia ligase [K01915; EC 6.3.1.2]
* C1N74_07210: acetyl-CoA C-acyltransferase [K00626; EC 2.3.1.9]
* C1N74_05040: C4-dicarboxylate transporter DctA [K11103]
* C1N74_01660: TRAP transporter permease DctM [K11690]
* glsA (C1N74_06300): glutaminase A [K01425; EC 3.5.1.2]
* C1N74_04540: cytochrome ubiquinol oxidase subunit I [K00425; EC 7.1.1.7]
* cydB (C1N74_04535): cytochrome d ubiquinol oxidase subunit II [K00426; EC 7.1.1.7]
* C1N74_13595: low molecular weight phosphatase family protein [K25307; EC 3.1.3.48]
* C1N74_15255: low molecular weight phosphotyrosine protein phosphatase [K25307; EC 3.1.3.48]
* C1N74_00275: hypothetical protein [K01179; EC 3.2.1.4]
* C1N74_02505: hypothetical protein [K01179; EC 3.2.1.4]
* C1N74_05610: hypothetical protein [K01179; EC 3.2.1.4]
* C1N74_13900: cellobiohydrolase [K01179; EC 3.2.1.4]

The pathway described above: Two-component system - Microbacterium sp. SGAir0570
KEGG pathway mics02020
Class: Environmental Information Processing > Signal transduction
